adenosylcobinamideGDP salvage from cobinamide II in an organism or community that the file does not name
Subsystem of MAG1 (Sahak212/metabolic_models), a genome-scale metabolic model of an organism or community that the file does not name. It holds 4 reactions and 1 gene.

1. ATP:cob(I)yrinic acid-a,c-diamide Cobeta-adenosyltransferase, EC 2.5.1.17
   ATP + Cob(I)yrinate diamide ⇌ Triphosphate + Adenosyl cobyrinate diamide  (cytosol)
   Genes: gnl_Prokka_MAG1_2_505147_505653

2. ATP:cobinamide Cobeta-adenosyltransferase, EC 2.5.1.17
   ATP + Cobinamide ⇌ Triphosphate + Adenosyl cobinamide  (cytosol)
   Genes: gnl_Prokka_MAG1_2_505147_505653

3. ATP:cob(I)alamin Co-beta-adenosyltransferase, EC 2.5.1.17
   ATP + Cbl ⇌ Triphosphate + Calomide  (cytosol)
   Genes: gnl_Prokka_MAG1_2_505147_505653

4. cob(I)alamin adenosyltransferase, EC 2.5.1.17
   H2O + ATP + Cbl → H+ + Phosphate + PPi + Calomide  (cytosol)
   Genes: gnl_Prokka_MAG1_2_505147_505653